One subsystem of Generic genome-scale metabolic model of Homo sapiens (QuantitativeBiology/ai-hackathon-humangem), a genome-scale metabolic model of Homo sapiens: 5 reactions and 11 genes.

1. dihydrolipoamide dehydrogenase (lipoic acid), EC 1.8.1.4
   H+ + lipoic acid + NADH ⇌ dihydrolipoate + NAD+  (cytosol)
   Genes: DLD

2. protein N6-(dihydrolipoyl)lysine:NAD+ oxidoreductase, EC 1.8.1.4
   [protein]-N6-(lipoyl)lysine + H+ + NADH ⇌ [protein]-N6-(dihydrolipoyl)lysine + NAD+  (mitochondria)
   Genes: DLD

3. lipoyl transfer from H protein to E2 (LIPT1), EC 2.3.1.200
   [protein]-N6-(lipoyl)lysine + NH3 → lipoamide + [glycine cleavage system H protein]-L-lysine  (mitochondria)
   Genes: LIPT1
   Evidence: PMID 29987032

4. octanoyl-[acp]:protein N6-octanoyltransferase, EC 2.3.1.181
   octanoyl-[ACP] + [glycine cleavage system H protein]-L-lysine → [protein]-N6-(octanoyl)lysine + mitoACP  (mitochondria)
   Genes: NDUFAB1 and GCSH and LIPT2
   Evidence: PMID 24777537, 28757203

5. lipoyl synthase, EC 2.8.1.8
   [protein]-N6-(octanoyl)lysine + 3 H+ + NADPH + 2 SAM + 4Fe4S iron-sulfur cluster → [protein]-N6-(dihydrolipoyl)lysine + 2 5-deoxyadenosine + 4 Fe2+ + 2 H2S + 2 methionine + NADP+  (mitochondria)
   Genes: (LIAS and FDX1 and GCSH and FDXR and ISCA1) or (LIAS and FDX1 and GCSH and FDXR and ISCA2) or (LIAS and FDX1 and GCSH and FDXR and NFU1)
   Evidence: PMID 24777537, 31493409, 36281303, 37453661

Genes: DLD, NDUFAB1, GCSH, LIPT2, LIAS, FDX1, FDXR, ISCA1, ISCA2, NFU1, LIPT1

Subsystem: Lipoic acid metabolism